# Metabolic pathways - Conger conger (European conger) (part 11 of 12)
KEGG pathway ccog01100
Organism: Conger conger (European conger) (Eukaryotes > Animals > Fishes > other Teleostei)
Genes are placed on KEGG's reference pathway by orthology. The organism may not use every step.

Further reactions
- 5,6-EET <=> 5,6-DHET. 5,6-EET + H2O <=> 5,6-DHET (R07111, EC 3.3.2.10). Catalysed by soluble epoxide hydrolase / lipid-phosphate phosphatase: ephx2.
- Prostaglandin H2 <=> Prostaglandin I2 (R02267, EC 5.3.99.4). Catalysed by prostacyclin synthase: 133109966, ptgis (133138996).
- Prostaglandin D2 <=> Prostaglandin H2. Prostaglandin H2 <=> Prostaglandin D2 (R02266, EC 5.3.99.2). Catalysed by prostaglandin-H2 D-isomerase / glutathione transferase: 133140804.
- Thromboxane A2 <=> Prostaglandin H2. Prostaglandin H2 <=> Thromboxane A2 (R02268, EC 5.3.99.5). Catalysed by thromboxane-A synthase: tbxas1 (133134700).
- Nicotinamide-beta-riboside <=> Nicotinamide. Nicotinamide-beta-riboside + Orthophosphate <=> Nicotinamide + alpha-D-Ribose 1-phosphate (R02294, EC 2.4.2.1). Catalysed by purine-nucleoside phosphorylase: pnp4a, pnp6, pnp5a, pnp4b.
- Nicotinamide-beta-riboside <=> Nicotinamide D-ribonucleotide. Nicotinamide D-ribonucleotide + H2O <=> Nicotinamide-beta-riboside + Orthophosphate (R02323, EC 3.1.3.5). Catalysed by 5'-nucleotidase: 133108227, 133109291, 133111745, nt5c2a, nt5c2b, 133122735, 133128607, nt5c1ba, 133136945, 133136956, nt5c1aa, 133140434, 133140448, 133140563, 133142420; 5'-nucleotidase: 133107840, 133128675.
- Nicotinamide D-ribonucleotide <=> NAD+. NAD+ + H2O <=> AMP + Nicotinamide D-ribonucleotide (R00103, EC 3.6.1.22, 3.6.1.9). Catalysed by ectonucleotide pyrophosphatase/phosphodiesterase family member 1/3: 133125659, enpp1; NAD+ diphosphatase: nudt13, nudt12.
- Nicotinamide D-ribonucleotide <=> NAD+. ATP + Nicotinamide D-ribonucleotide <=> Diphosphate + NAD+ (R00137, EC 2.7.7.1, 2.7.7.18). Catalysed by nicotinamide mononucleotide adenylyltransferase: nmnat1, nmnat3, nmnat2.
- Nicotinamide D-ribonucleotide <=> Nicotinamide. Nicotinamide D-ribonucleotide + Diphosphate <=> Nicotinamide + 5-Phospho-alpha-D-ribose 1-diphosphate (R01271, EC 2.4.2.12). Catalysed by nicotinamide phosphoribosyltransferase: nampt2 (133109908), 133119019, nampt1 (133135801).
- Nicotinamide-beta-riboside <=> Nicotinamide D-ribonucleotide. ATP + Nicotinamide-beta-riboside <=> ADP + Nicotinamide D-ribonucleotide (R02324, EC 2.7.1.22). Catalysed by nicotinamide/nicotinate riboside kinase: 133111379, mibp, mibp2, nmrk1.
- Bilirubin <=> Bilirubin beta-diglucuronide. 2 UDP-glucuronate + Bilirubin <=> 2 UDP + Bilirubin beta-diglucuronide (R02389, EC 2.4.1.17). Catalysed by glucuronosyltransferase: 133111191, 133111193, 133111194, 133111195, 133111291, 133111292, 133111333, 133111452, 133111535, 133122209, ugt1b1, ugt5g1, 133130398, 133131229, ugt5e1, 133142297.
- Bilirubin <=> Biliverdin. Bilirubin + NAD+ <=> Biliverdin + NADH + H+ (R02391, EC 1.3.1.24). Catalysed by biliverdin reductase: blvra (133137310); biliverdin reductase / flavin reductase: blvrb (133108634).
- Bilirubin <=> Biliverdin. Bilirubin + NADP+ <=> Biliverdin + NADPH + H+ (R02393, EC 1.3.1.24). Catalysed by biliverdin reductase: blvra; biliverdin reductase / flavin reductase: blvrb.
- Cysteamine <=> Hypotaurine. Cysteamine + Oxygen <=> Hypotaurine (R02467, EC 1.13.11.19). Catalysed by cysteamine dioxygenase: adob (133118473), adoa (133122428).
- Deoxycytidine <=> Deoxyuridine. Deoxycytidine + H2O <=> Deoxyuridine + Ammonia (R02485, EC 3.5.4.5). Catalysed by cytidine deaminase: 133110315, zgc:103586, cdaa.
- Deoxyuridine <=> dUMP. ATP + Deoxyuridine <=> ADP + dUMP (R02099, EC 2.7.1.21). Catalysed by thymidine kinase: tk2, tk1.
- Deoxyuridine <=> dUMP. dUMP + H2O <=> Deoxyuridine + Orthophosphate (R02102, EC 3.1.3.5, 3.1.3.89). Catalysed by 5'-nucleotidase: 133108227, 133109291, 133111745, nt5c2a, nt5c2b, 133122735, 133128607, nt5c1ba, 133136945, 133136956, nt5c1aa, 133140434, 133140448, 133140563, 133142420; 5'-deoxynucleotidase: hddc2; 5'-nucleotidase: 133107840, 133128675.
- Deoxyuridine <=> Uracil. Deoxyuridine + Orthophosphate <=> Uracil + 2-Deoxy-D-ribose 1-phosphate (R02484, EC 2.4.2.3, 2.4.2.4, 2.4.2.1). Catalysed by uridine phosphorylase: upp2, upp1; thymidine phosphorylase: 133134463, 133135559; purine-nucleoside phosphorylase: pnp4a, pnp6, pnp5a, pnp4b.
- (R)-Lactaldehyde <=> Methylglyoxal. (R)-Lactaldehyde + NAD+ <=> Methylglyoxal + NADH + H+ (R02527, EC 1.1.1.79). Catalysed by glyoxylate/hydroxypyruvate reductase: 133130036, 133130166, grhprb, 133130815, 133131065.
- (R)-S-Lactoylglutathione <=> Methylglyoxal. (R)-S-Lactoylglutathione <=> Glutathione + Methylglyoxal (R02530, EC 4.4.1.5). Catalysed by lactoylglutathione lyase: glo1 (133135354).
- Prostaglandin F2alpha <=> Prostaglandin E2. Prostaglandin F2alpha + NADP+ <=> Prostaglandin E2 + NADPH + H+ (R02581, EC 1.1.1.184, 1.1.1.189). Catalysed by carbonyl reductase 1: cbr1, cbr1l.
- Prostaglandin E2 <=> Prostaglandin H2. Prostaglandin H2 <=> Prostaglandin E2 (R02265, EC 5.3.99.3). Catalysed by microsomal prostaglandin-E synthase 2: ptgesl (133140639); microsomal prostaglandin-E synthase 1: ptges (133142175); cytosolic prostaglandin-E synthase: 133109542, ptges3a (133138827).
- N-Trimethyl-2-aminoethylphosphonate <=> CMP-N-trimethyl-2-aminoethylphosphonate. CTP + N-Trimethyl-2-aminoethylphosphonate <=> Diphosphate + CMP-N-trimethyl-2-aminoethylphosphonate (R02590, EC 2.7.7.15). Catalysed by choline-phosphate cytidylyltransferase: 133127755.
- CMP-N-trimethyl-2-aminoethylphosphonate <=> Diacylglyceryl-N-trimethyl-2-aminoethylphosphonate. CMP-N-trimethyl-2-aminoethylphosphonate + 1,2-Diacyl-sn-glycerol <=> CMP + Diacylglyceryl-N-trimethyl-2-aminoethylphosphonate (R04922, EC 2.7.8.2). Catalysed by diacylglycerol cholinephosphotransferase: chpt1; choline/ethanolamine phosphotransferase: cept1b, 133138357.
- beta-D-Fructose 2,6-bisphosphate <=> beta-D-Fructose 6-phosphate. beta-D-Fructose 2,6-bisphosphate + H2O <=> beta-D-Fructose 6-phosphate + Orthophosphate (R02731, EC 3.1.3.46). Catalysed by 6-phosphofructo-2-kinase / fructose-2,6-biphosphatase 3: 133118884, pfkfb3 (133134869).
- beta-D-Fructose 6-phosphate <=> alpha-D-Glucose 6-phosphate. alpha-D-Glucose 6-phosphate <=> beta-D-Fructose 6-phosphate (R02740, EC 5.3.1.9). Catalysed by glucose-6-phosphate isomerase: 133111654.
- 2-Deoxy-D-ribose 1-phosphate <=> 2-Deoxy-D-ribose 5-phosphate (R02749, EC 5.4.2.7). Catalysed by phosphoglucomutase / phosphopentomutase: pgm2.
- 2-Deoxy-D-ribose 5-phosphate <=> D-Glyceraldehyde 3-phosphate. 2-Deoxy-D-ribose 5-phosphate <=> D-Glyceraldehyde 3-phosphate + Acetaldehyde (R01066, EC 4.1.2.4). Catalysed by deoxyribose-phosphate aldolase: dera (133119053).
- 2-Deoxy-D-ribose 5-phosphate <=> Deoxyribose. 2-Deoxy-D-ribose 5-phosphate + ADP <=> Deoxyribose + ATP (R02750, EC 2.7.1.15). Catalysed by ribokinase: rbks.
- 3-Oxoacyl-[acyl-carrier protein] <=> (3R)-3-Hydroxyacyl-[acyl-carrier protein]. (3R)-3-Hydroxyacyl-[acyl-carrier protein] + NADP+ <=> 3-Oxoacyl-[acyl-carrier protein] + NADPH + H+ (R02767, EC 1.1.1.-). Catalysed by carbonyl reductase 4 / 3-oxoacyl-[acyl-carrier protein] reductase beta subunit: cbr4.
- (3R)-3-Hydroxyacyl-[acyl-carrier protein] <=> trans-2,3-Dehydroacyl-[acyl-carrier protein]. (3R)-3-Hydroxyacyl-[acyl-carrier protein] <=> trans-2,3-Dehydroacyl-[acyl-carrier protein] + H2O (R10208, EC 4.2.1.-). Catalysed by 3-hydroxyacyl-thioester dehydratase, animal type: 133139404.
- P1,P4-Bis(5'-xanthosyl) tetraphosphate <=> XTP. P1,P4-Bis(5'-xanthosyl) tetraphosphate + H2O <=> XTP + Xanthosine 5'-phosphate (R02805, EC 3.6.1.17). Catalysed by bis(5'-nucleosidyl)-tetraphosphatase: nudt2.
- XTP <=> Xanthosine 5'-phosphate. XTP + H2O <=> Xanthosine 5'-phosphate + Diphosphate (R02720, EC 3.6.1.66). Catalysed by XTP/dITP diphosphohydrolase: itpa.
- 21-Deoxycortisol <=> Cortisol. 21-Deoxycortisol + [Reduced NADPH---hemoprotein reductase] + Oxygen <=> Cortisol + [Oxidized NADPH---hemoprotein reductase] + H2O (R02838, EC 1.14.14.16). Catalysed by steroid 21-monooxygenase: cyp21a2.
- 5-Hydroxyindoleacetaldehyde <=> Serotonin. Serotonin + H2O + Oxygen <=> 5-Hydroxyindoleacetaldehyde + Ammonia + Hydrogen peroxide (R02908, EC 1.4.3.4). Catalysed by monoamine oxidase: maoa, 133123851, 133124441, si:ch211-127i16.2.
- Pantetheine <=> Pantetheine 4'-phosphate. ATP + Pantetheine <=> ADP + Pantetheine 4'-phosphate (R02971, EC 2.7.1.33). Catalysed by type II pantothenate kinase: 133121490, 133131741.
- Leukotriene B4 <=> Leukotriene A4. Leukotriene A4 + H2O <=> Leukotriene B4 (R03057, EC 3.3.2.6). Catalysed by leukotriene-A4 hydrolase: lta4h (133119318).
- Leukotriene A4 <=> 5(S)-HPETE. 5(S)-HPETE <=> Leukotriene A4 + H2O (R03058, EC 1.13.11.34). Catalysed by arachidonate 5-lipoxygenase: alox5a (133118023).
- 5(S)-HPETE <=> Arachidonate. Arachidonate + Oxygen <=> 5(S)-HPETE (R01595, EC 1.13.11.34). Catalysed by arachidonate 5-lipoxygenase: alox5a.
- 5(S)-HPETE <=> 5(S)-HETE. 2 Glutathione + 5(S)-HPETE <=> Glutathione disulfide + 5(S)-HETE + H2O (R07034, EC 1.11.1.12). Catalysed by phospholipid-hydroperoxide glutathione peroxidase: 133126770, 133129392.
- Leukotriene C4 <=> Leukotriene A4. Leukotriene A4 + Glutathione <=> Leukotriene C4 (R03059, EC 4.4.1.20). Catalysed by leukotriene-C4 synthase: ltc4s (133123237).
- 3-Mercaptolactate <=> Mercaptopyruvate. 3-Mercaptolactate + NAD+ <=> Mercaptopyruvate + NADH + H+ (R03104, EC 1.1.1.27). Catalysed by L-lactate dehydrogenase: 133111182, ldha, 133130335, ldhba.
- N-Formyl-L-aspartate <=> L-Aspartate. N-Formyl-L-aspartate + H2O <=> Formate + L-Aspartate (R00526, EC 3.5.1.15). Catalysed by aspartoacylase: aspa.
- 4-Trimethylammoniobutanal <=> 4-Trimethylammoniobutanoate. 4-Trimethylammoniobutanal + NAD+ + H2O <=> 4-Trimethylammoniobutanoate + NADH + H+ (R03283, EC 1.2.1.3, 1.2.1.47). Catalysed by aldehyde dehydrogenase (NAD+): 133107597, 133108646, aldh16a1, 133132594, 133132595, 133140119; aldehyde dehydrogenase family 9 member A1: aldh9a1a.1; aldehyde dehydrogenase family 7 member A1: aldh7a1.
- 4-Trimethylammoniobutanoate <=> Carnitine. 4-Trimethylammoniobutanoate + 2-Oxoglutarate + Oxygen <=> Carnitine + Succinate + CO2 (R02397, EC 1.14.11.1). Catalysed by gamma-butyrobetaine dioxygenase: bbox1 (133130611).
- Pseudouridine <=> Pseudouridine 5'-phosphate. ATP + Pseudouridine <=> ADP + Pseudouridine 5'-phosphate (R03315, EC 2.7.1.83). Catalysed by pseudouridylate synthase / pseudouridine kinase: zgc:136858.
- D-myo-Inositol 1,3-bisphosphate <=> Inositol 1-phosphate. D-myo-Inositol 1,3-bisphosphate + H2O <=> Inositol 1-phosphate + Orthophosphate (R03330, EC 3.1.3.64). Catalysed by myotubularin: mtm1, 133132235.
- Protein lysine <=> Procollagen 5-hydroxy-L-lysine. Protein lysine + 2-Oxoglutarate + Oxygen <=> Procollagen 5-hydroxy-L-lysine + Succinate + CO2 (R03376, EC 1.14.11.4). Catalysed by procollagen-lysine,2-oxoglutarate 5-dioxygenase 1: plod1a (133138908); procollagen-lysine,2-oxoglutarate 5-dioxygenase 2: plod2 (133126815); lysyl hydroxylase/galactosyltransferase/glucosyltransferase: plod3 (133123774).
- Procollagen 5-hydroxy-L-lysine <=> 5-(D-Galactosyloxy)-L-lysine-procollagen. UDP-alpha-D-galactose + Procollagen 5-hydroxy-L-lysine <=> UDP + 5-(D-Galactosyloxy)-L-lysine-procollagen (R03380, EC 2.4.1.50). Catalysed by collagen beta-1,O-galactosyltransferase: cercam (133105453), colgalt1a (133114553), 133122666, colgalt2b (133126936), 133128882; lysyl hydroxylase/galactosyltransferase/glucosyltransferase: plod3.
- L-Hydroxylysine <=> 5-Phosphooxy-L-lysine. GTP + L-Hydroxylysine <=> GDP + 5-Phosphooxy-L-lysine (R03378, EC 2.7.1.81). Catalysed by hydroxylysine kinase: 133118464.
- 5-Phosphooxy-L-lysine <=> L-2-Aminoadipate 6-semialdehyde. 5-Phosphooxy-L-lysine + H2O <=> L-2-Aminoadipate 6-semialdehyde + Ammonia + Orthophosphate (R10270, EC 4.2.3.134). Catalysed by 5-phosphonooxy-L-lysine phospho-lyase: phykpl (133123388).
- 1-(1-Alkenyl)-sn-glycero-3-phosphoethanolamine <=> sn-Glycero-3-phosphoethanolamine. 1-(1-Alkenyl)-sn-glycero-3-phosphoethanolamine + H2O <=> Aldehyde + sn-Glycero-3-phosphoethanolamine (R03415, EC 3.3.2.2). Catalysed by alkenylglycerophosphocholine hydrolase: 133111728, tmem86b (133114396), 133131720.
- N6,N6,N6-Trimethyl-L-lysine <=> (3S)-3-Hydroxy-N6,N6,N6-trimethyl-L-lysine. N6,N6,N6-Trimethyl-L-lysine + 2-Oxoglutarate + Oxygen <=> (3S)-3-Hydroxy-N6,N6,N6-trimethyl-L-lysine + Succinate + CO2 (R03451, EC 1.14.11.8). Catalysed by trimethyllysine dioxygenase: tmlhe (133132460).
- 1D-myo-Inositol 3,4,5,6-tetrakisphosphate <=> 1D-myo-Inositol 1,3,4,5,6-pentakisphosphate. ATP + 1D-myo-Inositol 3,4,5,6-tetrakisphosphate <=> ADP + 1D-myo-Inositol 1,3,4,5,6-pentakisphosphate (R03479, EC 2.7.1.134). Catalysed by inositol-1,3,4-trisphosphate 5/6-kinase / inositol-tetrakisphosphate 1-kinase: 133108362.
- Phylloquinone <=> Vitamin K1 epoxide. Phylloquinone + Oxidized dithiothreitol + H2O <=> Vitamin K1 epoxide + Dithiothreitol (R03511, EC 1.17.4.4). Catalysed by vitamin-K-epoxide reductase (warfarin-sensitive): 133107955, vkorc1 (133114125), vkorc1l1 (133132404).
- Vitamin K1 epoxide <=> Phylloquinol. Gla protein + Vitamin K1 epoxide + H2O <=> Gla protein precursor + Phylloquinol + CO2 + Oxygen (R05144, EC 4.1.1.90). Catalysed by vitamin K-dependent gamma-carboxylase: ggcx (133142158).
- 2-Hydroxyglutarate <=> 2-Oxoglutarate. 2-Hydroxyglutarate + FAD <=> 2-Oxoglutarate + FADH2 (R03534, EC 1.1.99.2). Catalysed by 2-hydroxyglutarate dehydrogenase: l2hgdh (133124973).
- Carbamate <=> Carbamoyl phosphate. ATP + Carbamate <=> ADP + Carbamoyl phosphate (R01395, EC 6.3.5.5). Catalysed by carbamoyl-phosphate synthase / aspartate carbamoyltransferase / dihydroorotase: cad.
- L-Selenocysteine <=> L-Alanine + Hydrogen selenide. L-Selenocysteine + Reduced acceptor <=> Hydrogen selenide + L-Alanine + Acceptor (R03599, EC 4.4.1.16). Catalysed by selenocysteine lyase: scly (133126983).
- Hydrogen selenide <=> Selenophosphoric acid. ATP + Hydrogen selenide + H2O <=> AMP + Selenophosphoric acid + Orthophosphate (R03595, EC 2.7.9.3). Catalysed by selenide, water dikinase: sephs3 (133110062), sephs1 (133118969), 133134994.
- Selenophosphoric acid <=> L-Selenocysteinyl-tRNA(Sec). O-Phosphoseryl-tRNA(Sec) + Selenophosphoric acid + H2O <=> L-Selenocysteinyl-tRNA(Sec) + 2 Orthophosphate (R08224, EC 2.9.1.2). Catalysed by O-phospho-L-seryl-tRNASec:L-selenocysteinyl-tRNA synthase: sepsecs (133135367).
- Linoleate <=> Phosphatidylcholine. Phosphatidylcholine + H2O <=> 1-Acyl-sn-glycero-3-phosphocholine + Linoleate (R07064, EC 3.1.1.4). Catalysed by secretory phospholipase A2: proca1, 133111294, pla2g10, pla2g12b, 133122517, pla2g12a, 133139943, 133139999, 133140836, 133141544; phospholipase B1, membrane-associated: plb1, 133139547; cytosolic phospholipase A2: pla2g4aa, 133134380, 133137636; calcium-independent phospholipase A2: pla2g6.
- Glutaminyl-tRNA <=> L-Glutamine. ATP + L-Glutamine + tRNA(Gln) <=> AMP + Diphosphate + Glutaminyl-tRNA (R03652, EC 6.1.1.18). Catalysed by glutaminyl-tRNA synthetase: qars1 (133138560).
- L-Dopachrome <=> 5,6-Dihydroxyindole-2-carboxylate (R03673, EC 5.3.3.12). Catalysed by dopachrome tautomerase: dct (133116483).
- 5,6-Dihydroxyindole-2-carboxylate <=> 5,6-Indolequinone-2-carboxylic acid. 2 5,6-Dihydroxyindole-2-carboxylate + Oxygen <=> 2 5,6-Indolequinone-2-carboxylic acid + 2 H2O (R08965, EC 1.14.18.-). Catalysed by tyrosinase-related protein 1: tyrp1b (133130625), 133135356.
- 5,6-Dihydroxyindole <=> Indole-5,6-quinone. 2 5,6-Dihydroxyindole + Oxygen <=> 2 Indole-5,6-quinone + 2 H2O (R04884, EC 1.14.18.1). Catalysed by tyrosinase: tyr, 133133980.
- 2-Dehydro-3-deoxy-L-fuconate <=> L-Fuconate. L-Fuconate <=> 2-Dehydro-3-deoxy-L-fuconate + H2O (R03688, EC 4.2.1.68). Catalysed by L-fuconate dehydratase: enosf1 (133126412).
- Aminoacetone <=> Methylglyoxal. Aminoacetone + H2O + Oxygen <=> Methylglyoxal + Ammonia + Hydrogen peroxide (R02529, EC 1.4.3.21, 1.4.3.4). Catalysed by monoamine oxidase: maoa, 133123851, 133124441, si:ch211-127i16.2; primary-amine oxidase: aoc2.
- Linoleoyl-CoA <=> gamma-Linolenoyl-CoA. Linoleoyl-CoA + 2 Ferrocytochrome b5 + Oxygen + 2 H+ <=> gamma-Linolenoyl-CoA + 2 Ferricytochrome b5 + 2 H2O (R03814, EC 1.14.19.3). Catalysed by acyl-CoA 6-desaturase (Delta-6 desaturase): fads2 (133111200).
- Phylloquinone <=> Phylloquinol. Phylloquinone + NADH + H+ <=> Phylloquinol + NAD+ (R03816, EC 1.6.5.2). Catalysed by NAD(P)H dehydrogenase (quinone): 133111806, nqo1.
- Tryparedoxin <=> Tryparedoxin disulfide. 2'-Deoxyribonucleoside diphosphate + Tryparedoxin disulfide + H2O <=> Ribonucleoside diphosphate + Tryparedoxin (R08363, EC 1.17.4.1). Catalysed by ribonucleoside-diphosphate reductase subunit M1: rrm1; ribonucleoside-diphosphate reductase subunit M2: 133128487, rrm2b.
- Protein lysine <=> Protein N6-methyl-L-lysine. Protein lysine + S-Adenosyl-L-methionine <=> Protein N6-methyl-L-lysine + S-Adenosyl-L-homocysteine (R03875, EC 2.1.1.354, 2.1.1.355, 2.1.1.356, 2.1.1.357, 2.1.1.359, 2.1.1.360, 2.1.1.361, 2.1.1.364, 2.1.1.367, 2.1.1.370, 2.1.1.371, 2.1.1.60). Catalysed by [histone H3]-lysine9 N-methyltransferase (ecotropic virus integration site 1 protein): mecom (133107862); [histone H3]-lysine4 N-trimethyltransferase ASH1L: 133123957, ash1l (133136395); [histone H3]-lysine4 N-trimethyltransferase MLL1: kmt2a (133107546), 133132198; [histone H3]-lysine4 N-trimethyltransferase MLL2: 133110709, kmt2d (133138156); [histone H3]-lysine4 N-trimethyltransferase MLL3: 133127441, 133138029; [histone H3]-lysine4 N-trimethyltransferase MLL5: 133118848, kmt2e (133135301); [histone H3]-lysine9 N-trimethyltransferase SUV39H: suv39h1a (133139269); [histone H3]-lysine9 N-trimethyltransferase EHMT: ehmt2 (133137160), ehmt1a (133140285), ehmt1b (133142185); [histone H3]-lysine4 N-trimethyltransferase SETD1: setd1a (133114652), 133140077, 133141734; [histone H3]-lysine36 N-trimethyltransferase: setd2 (133108847); [histone H3]-lysine36 N-dimethyltransferase NSD2: nsd2 (133131510); [histone H3]-lysine4 N-dimethyltransferase / [histone H3]-lysine27 N-dimethyltransferase: nsd3 (133140014), 133141561; [histone H3]-lysine4/36 N-trimethyltransferase SMYD: smyd3 (133111243), 133128730, smyd1b (133140711), 133141672; [histone H3]-lysine79 N-trimethyltransferase: dot1l (133126136); [histone H4]-lysine20 N-methyltransferase SETD8: kmt5ab (133140101), kmt5aa (133142046); [histone H3]-lysine27 N-trimethyltransferase EZH2: 133126435, 133137030; [histone H3]-lysine4 N-methyltransferase: setd7 (133135556); [histone H3]-lysine9 N-trimethyltransferase PRDM2: prdm2b (133110055), prdm2a (133138838); [histone H3]-lysine36 N-dimethyltransferase SETMAR: setmar (133110578); [histone H3]-lysine4 N-trimethyltransferase MLL4: kmt2bb (133126236), 133136527; [histone H3]-lysine36 N-dimethyltransferase NSD1: nsd1a (133123518), nsd1b (133132457); [histone H3]-lysine27 N-trimethyltransferase EZH1: ezh1 (133122092); [histone H3]-lysine9 N-trimethyltransferase SETDB2: setdb2 (133125154); calmodulin-lysine N-methyltransferase: camkmt (133118339); [histone H4]-lysine20 N-methyltransferase PRDM6: prdm6 (133141276); [histone H3]-lysine4 N-trimethyltransferase PRDM7/9: 133118835, 133118836, 133119313, 133119314, 133119330, 133119332, prdm9 (133120053); [histone H3]-lysine9 N-methyltransferase: prdm16 (133139236).
- Protein N6-methyl-L-lysine <=> Protein N6,N6-dimethyl-L-lysine. S-Adenosyl-L-methionine + Protein N6-methyl-L-lysine <=> S-Adenosyl-L-homocysteine + Protein N6,N6-dimethyl-L-lysine (R04866, EC 2.1.1.354, 2.1.1.355, 2.1.1.356, 2.1.1.357, 2.1.1.359, 2.1.1.360, 2.1.1.362, 2.1.1.370, 2.1.1.371, 2.1.1.60). Catalysed by [histone H3]-lysine4 N-trimethyltransferase ASH1L: 133123957, ash1l; [histone H3]-lysine4 N-trimethyltransferase MLL1: kmt2a, 133132198; [histone H3]-lysine4 N-trimethyltransferase MLL2: 133110709, kmt2d; [histone H3]-lysine4 N-trimethyltransferase MLL3: 133127441, 133138029; [histone H3]-lysine4 N-trimethyltransferase MLL5: 133118848, kmt2e; [histone H3]-lysine9 N-trimethyltransferase SUV39H: suv39h1a; [histone H3]-lysine9 N-trimethyltransferase EHMT: ehmt2, ehmt1a, ehmt1b; [histone H3]-lysine4 N-trimethyltransferase SETD1: setd1a, 133140077, 133141734; [histone H3]-lysine36 N-trimethyltransferase: setd2; [histone H3]-lysine36 N-dimethyltransferase NSD2: nsd2; [histone H3]-lysine4 N-dimethyltransferase / [histone H3]-lysine27 N-dimethyltransferase: nsd3, 133141561; [histone H3]-lysine4/36 N-trimethyltransferase SMYD: smyd3, 133128730, smyd1b, 133141672; [histone H3]-lysine79 N-trimethyltransferase: dot1l; [histone H4]-N-methyl-L-lysine20 N-methyltransferase: kmt5b (133111515), 133130738; [histone H3]-lysine27 N-trimethyltransferase EZH2: 133126435, 133137030; [histone H3]-lysine9 N-trimethyltransferase PRDM2: prdm2b, prdm2a; [histone H3]-lysine36 N-dimethyltransferase SETMAR: setmar; [histone H3]-lysine4 N-trimethyltransferase MLL4: kmt2bb, 133136527; [histone H3]-lysine36 N-dimethyltransferase NSD1: nsd1a, nsd1b; [histone H3]-lysine27 N-trimethyltransferase EZH1: ezh1; [histone H3]-lysine9 N-trimethyltransferase SETDB2: setdb2; calmodulin-lysine N-methyltransferase: camkmt; [histone H3]-lysine4 N-trimethyltransferase PRDM7/9: 133118835, 133118836, 133119313, 133119314, 133119330, 133119332, prdm9.
- Protein N6,N6-dimethyl-L-lysine <=> Protein N6,N6,N6-trimethyl-L-lysine. S-Adenosyl-L-methionine + Protein N6,N6-dimethyl-L-lysine <=> S-Adenosyl-L-homocysteine + Protein N6,N6,N6-trimethyl-L-lysine (R04867, EC 2.1.1.354, 2.1.1.355, 2.1.1.356, 2.1.1.359, 2.1.1.360, 2.1.1.366, 2.1.1.60). Catalysed by [histone H3]-lysine4 N-trimethyltransferase ASH1L: 133123957, ash1l; [histone H3]-lysine4 N-trimethyltransferase MLL1: kmt2a, 133132198; [histone H3]-lysine4 N-trimethyltransferase MLL2: 133110709, kmt2d; [histone H3]-lysine4 N-trimethyltransferase MLL3: 133127441, 133138029; [histone H3]-lysine4 N-trimethyltransferase MLL5: 133118848, kmt2e; [histone H3]-lysine9 N-trimethyltransferase SUV39H: suv39h1a; [histone H3]-lysine9 N-trimethyltransferase EHMT: ehmt2, ehmt1a, ehmt1b; [histone H3]-N6,N6-dimethyl-lysine9 N-methyltransferase: setdb1b (133135090); [histone H3]-lysine4 N-trimethyltransferase SETD1: setd1a, 133140077, 133141734; [histone H3]-lysine36 N-trimethyltransferase: setd2; [histone H3]-lysine36 N-dimethyltransferase NSD2: nsd2; [histone H3]-lysine4 N-dimethyltransferase / [histone H3]-lysine27 N-dimethyltransferase: nsd3, 133141561; [histone H3]-lysine4/36 N-trimethyltransferase SMYD: smyd3, 133128730, smyd1b, 133141672; [histone H3]-lysine79 N-trimethyltransferase: dot1l; [histone H3]-lysine27 N-trimethyltransferase EZH2: 133126435, 133137030; [histone H3]-lysine9 N-trimethyltransferase PRDM2: prdm2b, prdm2a; [histone H3]-lysine4 N-trimethyltransferase MLL4: kmt2bb, 133136527; [histone H3]-lysine36 N-dimethyltransferase NSD1: nsd1a, nsd1b; [histone H3]-lysine27 N-trimethyltransferase EZH1: ezh1; [histone H3]-lysine9 N-trimethyltransferase SETDB2: setdb2; calmodulin-lysine N-methyltransferase: camkmt; [histone H3]-lysine4 N-trimethyltransferase PRDM7/9: 133118835, 133118836, 133119313, 133119314, 133119330, 133119332, prdm9.
- Glutaminyl-tRNA <=> L-Glutamyl-tRNA(Gln). Glutaminyl-tRNA + L-Glutamate + Orthophosphate + ADP <=> L-Glutamyl-tRNA(Gln) + L-Glutamine + ATP + H2O (R03905, EC 6.3.5.7). Catalysed by aspartyl-tRNA(Asn)/glutamyl-tRNA(Gln) amidotransferase subunit A: qrsl1 (133135313); aspartyl-tRNA(Asn)/glutamyl-tRNA(Gln) amidotransferase subunit B: gatb (133131437); aspartyl-tRNA(Asn)/glutamyl-tRNA(Gln) amidotransferase subunit C: gatc (133141086).
- Chondroitin <=> Dermatan (R04104, EC 5.1.3.19). Catalysed by chondroitin-glucuronate 5-epimerase: 133125807, dse (133129390), dsela (133136238).
- 3-Hydroxyisovaleryl-CoA <=> 3-Methylcrotonyl-CoA. 3-Hydroxyisovaleryl-CoA <=> 3-Methylcrotonyl-CoA + H2O (R04137, EC 4.2.1.17). Catalysed by enoyl-CoA hydratase: echs1; enoyl-CoA hydratase / 3-hydroxyacyl-CoA dehydrogenase / 3,2-trans-enoyl-CoA isomerase: ehhadh; enoyl-CoA hydratase / long-chain 3-hydroxyacyl-CoA dehydrogenase: hadhaa.
- 2-Acyl-1-alkyl-sn-glycero-3-phosphate <=> 1-Alkyl-2-acylglycerol. 2-Acyl-1-alkyl-sn-glycero-3-phosphate + H2O <=> 1-Alkyl-2-acylglycerol + Orthophosphate (R04162, EC 3.1.3.4). Catalysed by phospholipid phosphatase: ppap2d, plpp3, 133127563, plpp1b, plpp1a.
- Globoside <=> alpha-D-Galactosyl-(1->4)-beta-D-galactosyl-(1->4)-beta-D-glucosyl-(1<->1)-ceramide. alpha-D-Galactosyl-(1->4)-beta-D-galactosyl-(1->4)-beta-D-glucosyl-(1<->1)-ceramide + N-Acetyl-D-galactosamine <=> Globoside + H2O (R04184, EC 3.2.1.52). Catalysed by hexosaminidase: hexb, hexa, 133131024.
- alpha-D-Galactosyl-(1->4)-beta-D-galactosyl-(1->4)-beta-D-glucosyl-(1<->1)-ceramide <=> Lactosylceramide. alpha-D-Galactosyl-(1->4)-beta-D-galactosyl-(1->4)-beta-D-glucosyl-(1<->1)-ceramide + H2O <=> D-Galactose + Lactosylceramide (R03618, EC 3.2.1.22). Catalysed by alpha-galactosidase: gla.
- (2S,3S)-3-Hydroxy-2-methylbutanoyl-CoA <=> 2-Methylacetoacetyl-CoA. (2S,3S)-3-Hydroxy-2-methylbutanoyl-CoA + NAD+ <=> 2-Methylacetoacetyl-CoA + NADH + H+ (R04203, EC 1.1.1.178, 1.1.1.35). Catalysed by 3-hydroxyacyl-CoA dehydrogenase: hadh; enoyl-CoA hydratase / 3-hydroxyacyl-CoA dehydrogenase / 3,2-trans-enoyl-CoA isomerase: ehhadh; 3-hydroxyacyl-CoA dehydrogenase / 3-hydroxy-2-methylbutyryl-CoA dehydrogenase: hsd17b10 (133139199).
- (2S,3S)-3-Hydroxy-2-methylbutanoyl-CoA <=> 2-Methylbut-2-enoyl-CoA. (2S,3S)-3-Hydroxy-2-methylbutanoyl-CoA <=> 2-Methylbut-2-enoyl-CoA + H2O (R04204, EC 4.2.1.17). Catalysed by enoyl-CoA hydratase: echs1; enoyl-CoA hydratase / 3-hydroxyacyl-CoA dehydrogenase / 3,2-trans-enoyl-CoA isomerase: ehhadh; enoyl-CoA hydratase / long-chain 3-hydroxyacyl-CoA dehydrogenase: hadhaa.
- 2-Methylbut-2-enoyl-CoA <=> (S)-2-Methylbutanoyl-CoA. (S)-2-Methylbutanoyl-CoA + Acceptor <=> 2-Methylbut-2-enoyl-CoA + Reduced acceptor (R03172, EC 1.3.8.1, 1.3.8.5, 1.3.8.7). Catalysed by butyryl-CoA dehydrogenase: acads; acyl-CoA dehydrogenase: acadm; short-chain 2-methylacyl-CoA dehydrogenase: acadsb.
- 2-Aminoethylphosphonate <=> CMP-2-aminoethylphosphonate. CTP + 2-Aminoethylphosphonate <=> Diphosphate + CMP-2-aminoethylphosphonate (R04247, EC 2.7.7.14). Catalysed by ethanolamine-phosphate cytidylyltransferase: pcyt2.
- CMP-2-aminoethylphosphonate <=> Diacylglyceryl-2-aminoethylphosphonate. CMP-2-aminoethylphosphonate + 1,2-Diacyl-sn-glycerol <=> CMP + Diacylglyceryl-2-aminoethylphosphonate (R04920, EC 2.7.8.1). Catalysed by ethanolaminephosphotransferase: selenoi, 133136324; choline/ethanolamine phosphotransferase: cept1b, 133138357.
- trans-3-Hydroxy-L-proline <=> 1-Pyrroline-2-carboxylate. trans-3-Hydroxy-L-proline <=> 1-Pyrroline-2-carboxylate + H2O (R04374, EC 4.2.1.77). Catalysed by trans-L-3-hydroxyproline dehydratase: 133128505.
- 1-(1-Alkenyl)-sn-glycero-3-phosphoethanolamine <=> O-1-Alk-1-enyl-2-acyl-sn-glycero-3-phosphoethanolamine. Acyl-CoA + 1-(1-Alkenyl)-sn-glycero-3-phosphoethanolamine <=> CoA + O-1-Alk-1-enyl-2-acyl-sn-glycero-3-phosphoethanolamine (R04413, EC 2.3.1.121). Catalysed by lysophospholipid acyltransferase: lpcat4.
- O-1-Alk-1-enyl-2-acyl-sn-glycero-3-phosphoethanolamine <=> 1-Alkyl-2-acylglycerophosphoethanolamine. 1-Alkyl-2-acylglycerophosphoethanolamine + 2 Ferrocytochrome b5 + Oxygen + 2 H+ <=> O-1-Alk-1-enyl-2-acyl-sn-glycero-3-phosphoethanolamine + 2 Ferricytochrome b5 + 2 H2O (R04571, EC 1.14.19.77). Catalysed by plasmanylethanolamine desaturase: peds1a (133130662).
- O-1-Alk-1-enyl-2-acyl-sn-glycero-3-phosphoethanolamine <=> 1-Alkenyl-2-acylglycerol. O-1-Alk-1-enyl-2-acyl-sn-glycero-3-phosphoethanolamine + CMP <=> 1-Alkenyl-2-acylglycerol + CDP-ethanolamine (R07384, EC 2.7.8.1). Catalysed by ethanolaminephosphotransferase: selenoi, 133136324; choline/ethanolamine phosphotransferase: cept1b, 133138357.
- O-1-Alk-1-enyl-2-acyl-sn-glycero-3-phosphoethanolamine <=> 2-Acyl-1-(1-alkenyl)-sn-glycero-3-phosphate. O-1-Alk-1-enyl-2-acyl-sn-glycero-3-phosphoethanolamine + H2O <=> 2-Acyl-1-(1-alkenyl)-sn-glycero-3-phosphate + Ethanolamine (R07385, EC 3.1.4.4). Catalysed by phospholipase D1/2: si:ch211-168k14.2, 133123884, 133126252, pld1a, pld2; phospholipase D3/4: pld3, 133135273.
- Phosphatidylinositol-3,4,5-trisphosphate <=> 1-Phosphatidyl-D-myo-inositol 4,5-bisphosphate. Phosphatidylinositol-3,4,5-trisphosphate + H2O <=> 1-Phosphatidyl-D-myo-inositol 4,5-bisphosphate + Orthophosphate (R04513, EC 3.1.3.67). Catalysed by phosphatidylinositol-3,4,5-trisphosphate 3-phosphatase and dual-specificity protein phosphatase PTEN: ptenb, 133118094.
- Phosphatidylinositol-3,4,5-trisphosphate <=> 1-Phosphatidyl-D-myo-inositol 4,5-bisphosphate. ATP + 1-Phosphatidyl-D-myo-inositol 4,5-bisphosphate <=> ADP + Phosphatidylinositol-3,4,5-trisphosphate (R04545, EC 2.7.1.153). Catalysed by phosphatidylinositol-4,5-bisphosphate 3-kinase catalytic subunit alpha/beta/delta: pik3cb (133107863), pik3cd (133109822), zgc:158659 (133124427), 133126312, 133128482.
- D-Galactosyl-N-acetyl-D-galactosaminyl-(N-acetylneuraminyl)-D-galactosyl-D-glucosylceramide <=> N-Acetyl-D-galactosaminyl-(N-acetylneuraminyl)-D-galactosyl-D-glucosylceramide. D-Galactosyl-N-acetyl-D-galactosaminyl-(N-acetylneuraminyl)-D-galactosyl-D-glucosylceramide + H2O <=> N-Acetyl-D-galactosaminyl-(N-acetylneuraminyl)-D-galactosyl-D-glucosylceramide + D-Galactose (R04633, EC 3.2.1.23). Catalysed by beta-galactosidase: glb1.
- N-Acetyl-D-galactosaminyl-(N-acetylneuraminyl)-D-galactosyl-D-glucosylceramide <=> GM3. N-Acetyl-D-galactosaminyl-(N-acetylneuraminyl)-D-galactosyl-D-glucosylceramide + H2O <=> GM3 + N-Acetyl-D-galactosamine (R04586, EC 3.2.1.52). Catalysed by hexosaminidase: hexb, hexa, 133131024.
- GM3 <=> Lactosylceramide. Lactosylceramide + N-Acetylneuraminate <=> GM3 + H2O (R03491, EC 3.2.1.18). Catalysed by sialidase-1: neu1; sialidase-2/3/4: neu4, neu3.1.
- 17alpha,21-Dihydroxy-5beta-pregnane-3,11,20-trione <=> Cortisone. 17alpha,21-Dihydroxy-5beta-pregnane-3,11,20-trione + NADP+ <=> Cortisone + NADPH + H+ (R02893, EC 1.3.1.3). Catalysed by 3-oxo-5-beta-steroid 4-dehydrogenase: 133119162.
- Dihydrocortisol <=> Cortisol. Dihydrocortisol + NADP+ <=> Cortisol + NADPH + H+ (R02841, EC 1.3.1.3). Catalysed by 3-oxo-5-beta-steroid 4-dehydrogenase: 133119162.
- 5-Hydroxyindoleacetaldehyde <=> 5-Hydroxyindoleacetate. 5-Hydroxyindoleacetaldehyde + NAD+ + H2O <=> 5-Hydroxyindoleacetate + H+ + NADH (R04903, EC 1.2.1.3). Catalysed by aldehyde dehydrogenase (NAD+): 133107597, 133108646, aldh16a1, 133132594, 133132595, 133140119; aldehyde dehydrogenase family 9 member A1: aldh9a1a.1; aldehyde dehydrogenase family 7 member A1: aldh7a1.
- 5-Hydroxyindoleacetaldehyde <=> 5-Hydroxyindoleacetate. 5-Hydroxyindoleacetaldehyde + Oxygen + H2O <=> 5-Hydroxyindoleacetate + Hydrogen peroxide (R04904, EC 1.2.3.1). Catalysed by aldehyde oxidase: aox6, aox5.
- 5-Hydroxykynurenamine <=> 4,6-Dihydroxyquinoline. 5-Hydroxykynurenamine + H2O + Oxygen <=> 4,6-Dihydroxyquinoline + Ammonia + Hydrogen peroxide + H2O (R04908, EC 1.4.3.4). Catalysed by monoamine oxidase: maoa, 133123851, 133124441, si:ch211-127i16.2.
- 5-Hydroxykynurenamine <=> 5-Hydroxykynurenine. 5-Hydroxykynurenamine + CO2 <=> 5-Hydroxykynurenine (R04909, EC 4.1.1.28). Catalysed by aromatic-L-amino-acid/L-tryptophan decarboxylase: ddc.
- Se-Methyl-L-selenocysteine <=> Methaneselenol. Se-Methyl-L-selenocysteine + H2O <=> Pyruvate + Ammonia + Methaneselenol (R09366, EC 4.4.1.1, 4.4.1.13). Catalysed by kynurenine---oxoglutarate transaminase / cysteine-S-conjugate beta-lyase / glutamine---phenylpyruvate transaminase: 133105615, 133125462, 133126515, kyat1; cystathionine gamma-lyase: 133127446.
